AGORA2 Staphylococcus hominis SK119: Glycine, serine, alanine, and threonine metabolism
Organism: Staphylococcus hominis SK119
23 reactions and 30 genes.

reaction | equation | compartment | EC | gene rule | PMID
aspartate kinase, irreversible | L-aspartate + ATP -> 4-Phospho-L-aspartate + ADP | cytosol | - | 629742.3.1199.peg or 629742.3.1821.peg | -
aspartate-semialdehyde dehydrogenase | L-Aspartate 4-semialdehyde + Nicotinamide adenine dinucleotide phosphate + hydrogenphosphate <-> 4-Phospho-L-aspartate + proton + Nicotinamide adenine dinucleotide phosphate - reduced | cytosol | 1.2.1.11 | 629742.3.1822_2.peg | -
choline dehydrogenase | Choline + Nicotinamide adenine dinucleotide -> betaine aldehyde + proton + Nicotinamide adenine dinucleotide - reduced | cytosol | 1.1.1.-, 1.1.1.1 | (betA or STAHO0001_RS06615) or (WP_002448522.1 or STAHO0001_RS07630 or WP_002449382.1 or STAHO0001_RS04895) | -
betaine-aldehyde dehydrogenase | betaine aldehyde + Water + Nicotinamide adenine dinucleotide -> glycine betaine + 2 proton + Nicotinamide adenine dinucleotide - reduced | cytosol | 1.2.1.8 | STAHO0001_RS06620 | -
betaine-aldehyde dehydrogenase | betaine aldehyde + Water + Nicotinamide adenine dinucleotide phosphate -> glycine betaine + 2 proton + Nicotinamide adenine dinucleotide phosphate - reduced | cytosol | 1.2.1.8 | STAHO0001_RS06620 | -
glycerate dehydrogenase | proton + 3-hydroxypyruvate + Nicotinamide adenine dinucleotide - reduced <-> D-glycerate + Nicotinamide adenine dinucleotide | cytosol | 1.1.1.29 | STAHO0001_RS02850 or STAHO0001_RS02850 or STAHO0001_RS02850 | -
Glycerate dehydrogenase (NADP) | proton + 3-hydroxypyruvate + Nicotinamide adenine dinucleotide phosphate - reduced <-> D-glycerate + Nicotinamide adenine dinucleotide phosphate | cytosol | 1.1.1.79, 1.1.1.81 | STAHO0001_RS02850 or STAHO0001_RS02850 | -
homoserine dehydrogenase (NADH) | L-homoserine + Nicotinamide adenine dinucleotide <-> L-Aspartate 4-semialdehyde + proton + Nicotinamide adenine dinucleotide - reduced | cytosol | 1.1.1.3 | 629742.3.1198.peg | -
homoserine dehydrogenase (NADPH) | L-homoserine + Nicotinamide adenine dinucleotide phosphate <-> L-Aspartate 4-semialdehyde + proton + Nicotinamide adenine dinucleotide phosphate - reduced | cytosol | 1.1.1.3 | 629742.3.1198.peg | -
homoserine kinase | ATP + L-homoserine -> ADP + proton + O-phosphonato-L-homoserine(2-) | cytosol | 2.7.1.39 | 629742.3.1196_6.peg | -
Threonine Synthase | Water + O-phosphonato-L-homoserine(2-) -> hydrogenphosphate + L-threonine | cytosol | 4.2.3.1 | 629742.3.1197.peg | -
Threonine aldolase | L-threonine -> Acetaldehyde + Glycine | cytosol | - | 629742.3.801.peg | -
glycine-cleavage complex | Glycine + proton + Lipoylprotein -> S-Aminomethyldihydrolipoylprotein + Carbon dioxide | cytosol | 1.4.4.2 | STAHO0001_RS09705 or STAHO0001_RS09710 | -
glycine cleavage complex | S-Aminomethyldihydrolipoylprotein + 5,6,7,8-Tetrahydrofolate -> Dihydrolipolprotein + 5,10-Methylenetetrahydrofolate + Ammonium | cytosol | 2.1.2.10 | (STAHO0001_RS00730 and STAHO0001_RS09715) or (STAHO0001_RS01410 or purN) | -
glycine-cleavage complex | Dihydrolipolprotein + Nicotinamide adenine dinucleotide -> proton + Lipoylprotein + Nicotinamide adenine dinucleotide - reduced | cytosol | 1.8.1.4 | WP_002448886.1 or (STAHO0001_RS00730 and unknown gene) or (STAHO0001_RS09705 and STAHO0001_RS00730 and STAHO0001_RS09710) | -
Glycine Hydroxymethyltransferase, Reversible | L-serine + 5,6,7,8-Tetrahydrofolate <-> Glycine + Water + 5,10-Methylenetetrahydrofolate | cytosol | 2.1.2.1 | 629742.3.746.peg | -
glycine C-acetyltransferase irreversible | Acetyl-CoA + Glycine -> L-2-amino-3-oxobutanoic acid + Coenzyme A | cytosol | - | 629742.3.1107_4.peg | -
L-threonine dehydrogenase | Nicotinamide adenine dinucleotide + L-threonine -> L-2-amino-3-oxobutanoic acid + proton + Nicotinamide adenine dinucleotide - reduced | cytosol | 1.1.1.103 | 629742.3.1102.peg | -
L-Threonine Deaminase | L-threonine -> 2-Oxobutanoate + Ammonium | cytosol | 4.3.1.19 | 629742.3.347_3.peg | -
3-Phospho-D-glycerateNAD+ 2-oxidoreductase | 3-Phospho-D-glycerate + Nicotinamide adenine dinucleotide <-> 3-phosphonatooxypyruvate(3-) + proton + Nicotinamide adenine dinucleotide - reduced | cytosol | 1.1.1.95 | 629742.3.359_3.peg or 629742.3.576.peg | -
Phosphoserine Transaminase | 3-phosphonatooxypyruvate(3-) + L-glutamate -> 2-Oxoglutarate + O-Phospho-L-serine | cytosol | 2.6.1.52 | 629742.3.359_3.peg | -
Phosphoserine Phosphatase (L-Serine) | Water + O-Phospho-L-serine -> hydrogenphosphate + L-serine | cytosol | 3.1.3.3 | 629742.3.360_4.peg | -
L-Serine hydro-lyase (adding homocysteine) | Hydrogen sulfide + L-serine -> L-cysteine + Water | cytosol | - | STAHO0001_RS00110 | -